One subsystem of S44_minglc_871_04-11-2021 (andreas-wagner-uzh/community-assembly-2022), a genome-scale metabolic model of an organism or community that the file does not name: 7 reactions.
The model file names no subsystems; reactions are grouped by the subsystem or pathway that their identifiers have in BiGG, VMH, KEGG or MetaCyc, so a group may be only a fragment of its pathway.

1. N6-(L-1,3-Dicarboxypropyl)-L-lysine:NAD+ oxidoreductase
   H2O + NAD + Saccharopine <-> NADH + L-Glutamate + H+ + Allysine  (cytosol)

2. N6-Acetyl-L-lysine:2-oxoglutarate aminotransferase
   2-Oxoglutarate + N6-Acetyl-L-lysine <-> L-Glutamate + 2-Oxo-6-acetamidocaproate  (cytosol)

3. L-2-Aminoadipate-6-semialdehyde:NAD+ 6-oxidoreductase
   H2O + NAD + Allysine -> NADH + H+ + L-2-Aminoadipate  (cytosol)

4. 2,5-Diaminohexanoate:NADP+ oxidoreductase (deaminating)
   H2O + NADP + 2,5-Diaminohexanoate <-> NADPH + NH3 + H+ + 2-Amino-5-oxohexanoate  (cytosol)

5. 2,5-Diaminohexanoate:NAD+ oxidoreductase (deaminating)
   H2O + NAD + 2,5-Diaminohexanoate <-> NADH + NH3 + H+ + 2-Amino-5-oxohexanoate  (cytosol)

6. L-Pipecolate:NAD+ 2-oxidoreductase
   NADH + H+ + delta1-Piperideine-2-carboxylate -> NAD + L-Pipecolate  (cytosol)

7. Butanoyl-CoA:(acceptor) 2,3-oxidoreductase
   NAD + btcoa <-> NADH + H+ + b2coa  (cytosol)

Subsystem: Lysine degradation